One subsystem of Suppl1_candida_albicans_GSMM (mohammadmirhakkak/Calbicans_LRhamnosus_EpithelialCells_Interaction), a genome-scale metabolic model of an organism or community that the file does not name: 9 reactions.
The model file names no subsystems; reactions are grouped by the subsystem or pathway that their identifiers have in BiGG, VMH, KEGG or MetaCyc, so a group may be only a fragment of its pathway.

1. Decanoyl-CoA:(acceptor) 2,3-oxidoreductase
   FADH2 + trans-dec-2-enoyl-CoA -> FAD + decanoyl-CoA  (cytosol)

2. Octanoyl-CoA:oxygen 2-oxidoreductase
   FADH2 + trans-oct-2-enoyl-CoA -> FAD + octanoyl-CoA  (cytosol)

3. Palmitoyl-CoA:oxygen 2-oxidoreductase
   FADH2 + trans-hexadec-2-enoyl-CoA -> FAD + palmitoyl-CoA  (cytosol)

4. Palmitoyl-CoA:L-carnitine O-palmitoyltransferase
   palmitoyl-CoA + (R)-carnitine <-> CoA + L-palmitoylcarnitine  (cytosol)

5. Lauroyl-CoA:(acceptor) 2,3-oxidoreductase
   FAD + lauroyl-CoA -> FADH2 + trans-dodec-2-enoyl-CoA  (cytosol)

6. Hexanoyl-CoA:(acceptor) 2,3-oxidoreductase
   FADH2 + trans-hex-2-enoyl-CoA -> FAD + hexanoyl-CoA  (cytosol)

7. (S)-3-Hydroxybutanoyl-CoA 3-epimerase
   (S)-3-Hydroxybutanoyl-CoA <-> (3R)-3-Hydroxybutanoyl-CoA  (cytosol)

8. cis,cis-3,6-Dodecadienoyl-CoA delta3-cis-delta2-trans-isomerase
   cis,cis-3,6-Dodecadienoyl-CoA <-> trans,cis-Lauro-2,6-dienoyl-CoA  (cytosol)

9. Tetradecanoyl-CoA:(acceptor) 2,3-oxidoreductase
   FADH2 + trans-tetradec-2-enoyl-CoA -> FAD + myristoyl-CoA  (cytosol)

Subsystem: Fatty Acid Degradation